# Cardiolipin Biosynthesis CL(13:0/i-13:0/19:0/a-25:0) (SMP0197114)

Organism: Homo sapiens
Category: Metabolite Pathway / Metabolic

## Description
Cardiolipin (CL) is an important component of the inner mitochondrial membrane where it constitutes about 20% of the total lipid composition. It is essential for the optimal function of numerous enzymes that are involved in mitochondrial energy metabolism (Wikipedia). Cardiolipin biosynthesis occurs mainly in the mitochondria, but there also exists an alternative synthesis route for CDP-diacylglycerol that takes place in the endoplasmic reticulum. This second route may supplement this pathway. All membrane-localized enzymes are coloured dark green in the image. First, dihydroxyacetone phosphate (or glycerone phosphate) from glycolysis is used by the cytosolic enzyme glycerol-3-phosphate dehydrogenase [NAD(+)] to synthesize sn-glycerol 3-phosphate. Second, the mitochondrial outer membrane enzyme glycerol-3-phosphate acyltransferase esterifies an acyl-group to the sn-1 position of sn-glycerol 3-phosphate to form 1-acyl-sn-glycerol 3-phosphate (lysophosphatidic acid or LPA). Third, the enzyme 1-acyl-sn-glycerol-3-phosphate acyltransferase converts LPA into phosphatidic acid (PA or 1,2-diacyl-sn-glycerol 3-phosphate) by esterifying an acyl-group to the sn-2 position of the glycerol backbone. PA is then transferred to the inner mitochondrial membrane to continue cardiolipin synthesis. Fourth, magnesium-dependent phosphatidate cytidylyltransferase catalyzes the conversion of PA into CDP-diacylglycerol. Fifth, CDP-diacylglycerol--glycerol-3-phosphate 3-phosphatidyltransferase synthesizes phosphatidylglycerophosphate (PGP). Sixth, phosphatidylglycerophosphatase and protein-tyrosine phosphatase dephosphorylates PGP to form phosphatidylglycerol (PG). Last, cardiolipin synthase catalyzes the synthesis of cardiolipin by transferring a phosphatidyl group from a second CDP-diacylglycerol to PG. It requires a divalent metal cation cofactor.

## References
PMID 16678169, PMID 21173190, PMID 22409430, PMID 18238778, PMID 16460752, PMID 24549054, PMID 7772607, PMID 14702039, PMID 17974005